# Cardiolipin Biosynthesis CL(15:0/15:0/16:0/22:1(13Z)) (SMP0097690, PW098713)

Organism: Drosophila melanogaster
Category: Metabolite Pathway / Metabolic

## Description
Cardiolipin (CL) is an important component of the inner mitochondrial membrane where it constitutes about 20% of the total lipid composition. It is essential for the optimal function of numerous enzymes that are involved in mitochondrial energy metabolism (Wikipedia). Cardiolipin biosynthesis occurs mainly in the mitochondria, but there also exists an alternative synthesis route for CDP-diacylglycerol that takes place in the endoplasmic reticulum. This second route may supplement this pathway. All membrane-localized enzymes are coloured dark green in the image. First, dihydroxyacetone phosphate (or glycerone phosphate) from glycolysis is used by the cytosolic enzyme glycerol-3-phosphate dehydrogenase [NAD(+)] to synthesize sn-glycerol 3-phosphate. Second, the mitochondrial outer membrane enzyme glycerol-3-phosphate acyltransferase esterifies an acyl-group to the sn-1 position of sn-glycerol 3-phosphate to form 1-acyl-sn-glycerol 3-phosphate (lysophosphatidic acid or LPA). Third, the enzyme 1-acyl-sn-glycerol-3-phosphate acyltransferase converts LPA into phosphatidic acid (PA or 1,2-diacyl-sn-glycerol 3-phosphate) by esterifying an acyl-group to the sn-2 position of the glycerol backbone. PA is then transferred to the inner mitochondrial membrane to continue cardiolipin synthesis. Fourth, magnesium-dependent phosphatidate cytidylyltransferase catalyzes the conversion of PA into CDP-diacylglycerol. Fifth, CDP-diacylglycerol--glycerol-3-phosphate 3-phosphatidyltransferase synthesizes phosphatidylglycerophosphate (PGP). Sixth, phosphatidylglycerophosphatase and protein-tyrosine phosphatase dephosphorylates PGP to form phosphatidylglycerol (PG). Last, cardiolipin synthase catalyzes the synthesis of cardiolipin by transferring a phosphatidyl group from a second CDP-diacylglycerol to PG. It requires a divalent metal cation cofactor.

## Proteins
Phosphatidate cytidylyltransferase (CdsA-RA, B6IDT4); BcDNA.GH07066 (mino, Q9Y137); 1-acyl-sn-glycerol-3-phosphate acyltransferase (Agpat1, Q9VYJ4); Glycerol-3-phosphate dehydrogenase [NAD(+)], cytoplasmic (Gpdh, Q9VML0); CDP-diacylglycerol--glycerol-3-phosphate 3-phosphatidyltransferase (PL D, Q9VE36); Phosphatidylglycerophosphatase and protein-tyrosine phosphatase 1 (PTPMT1, Q9VCI6); Probable cardiolipin synthase (CMP-forming) (CLS, Q9VBN4)

## Metabolites
CDP-DG(15:0/15:0); CDP-DG(16:0/22:1(13Z)); CL(15:0/15:0/16:0/22:1(13Z)); Coenzyme A; Cytidine monophosphate; Cytidine triphosphate; Dihydroxyacetone phosphate; Glycerol 3-phosphate; Hydrogen Ion; LPA(15:0/0:0); NAD; NADH; PA(15:0/15:0); PG(15:0/15:0); PGP(15:0/15:0); Pentadecanoyl-CoA; Phosphate; Pyrophosphate; Water

## Reactions
1. NADH + Dihydroxyacetone phosphate + Hydrogen Ion => NAD + Glycerol 3-phosphate; catalyst: Glycerol-3-phosphate dehydrogenase [NAD(+)], cytoplasmic (Gpdh)
2. Pentadecanoyl-CoA + Glycerol 3-phosphate => Coenzyme A + LPA(15:0/0:0); catalyst: BcDNA.GH07066 (mino)
3. Pentadecanoyl-CoA + LPA(15:0/0:0) => Coenzyme A + PA(15:0/15:0); catalyst: 1-acyl-sn-glycerol-3-phosphate acyltransferase (Agpat1)
4. Transport: PA(15:0/15:0) [Mitochondrial Outer Membrane] => PA(15:0/15:0) [Mitochondrial Inner Membrane]
5. Cytidine triphosphate + PA(15:0/15:0) => CDP-DG(15:0/15:0) + Pyrophosphate; catalyst: Phosphatidate cytidylyltransferase (CdsA-RA); EC 2.7.7.41
6. CDP-DG(15:0/15:0) + Glycerol 3-phosphate => Cytidine monophosphate + PGP(15:0/15:0); catalyst: CDP-diacylglycerol--glycerol-3-phosphate 3-phosphatidyltransferase (PL D); EC 2.7.8.5
7. Water + PGP(15:0/15:0) => PG(15:0/15:0) + Phosphate; catalyst: Phosphatidylglycerophosphatase and protein-tyrosine phosphatase 1 (PTPMT1)
8. CDP-DG(16:0/22:1(13Z)) + PG(15:0/15:0) => Cytidine monophosphate + CL(15:0/15:0/16:0/22:1(13Z)); catalyst: Probable cardiolipin synthase (CMP-forming) (CLS)

## Linked pathways
Glycolysis via Dihydroxyacetone phosphate

## References
PMID 21676256, PMID 22409430, PMID 21985965, PMID 10731132, PMID 12537568, PMID 12537572